Pathway: Two-component system - Candidatus Bathyarchaeota archaeon BA1
KEGG pathway barc02020
Organism: Candidatus Bathyarchaeota archaeon BA1 (Prokaryotes > Archaea > Bathyarchaeota > unclassified Bathyarchaeota)
Derived from the reference map by orthology, which does not show that the pathway is active here.
Only part of this genome's gene assignments is listed here.
Class: Environmental Information Processing > Signal transduction

Two-component signal transduction systems enable bacteria to sense, respond, and adapt to changes in their environment or in their intracellular state. Each two-component system consists of a sensor protein-histidine kinase (HK) and a response regulator (RR). In the prototypical two-component pathway, the sensor HK phosphorylates its own conserved His residue in response to a signal(s) in the environment. Subsequently, the phosphoryl group of HK is transferred onto a specific Asp residue on the RR. The activated RR can then effect changes in cellular physiology, often by regulating gene expression. Two-component pathways thus often enable cells to sense and respond to stimuli by inducing changes in transcription.

[Genes]
* AOA65_1181: bifunctional malic enzyme oxidoreductase/phosphotransacetylase [K00027; EC 1.1.1.38]
* AOA65_0022: acetyl-CoA acetyltransferase [K00626; EC 2.3.1.9]
* AOA65_0023: acetyl-CoA acetyltransferase [K00626; EC 2.3.1.9]
* AOA65_0254: acetyl-CoA acetyltransferase [K00626; EC 2.3.1.9]
* AOA65_1171: acetyl-CoA acetyltransferase [K00626; EC 2.3.1.9]
* AOA65_1261: acetyl-CoA acetyltransferase [K00626; EC 2.3.1.9]
* wecB (AOA65_0126): UDP-N-acetylglucosamine 2-epimerase [K01791; EC 5.1.3.14]
* glnA (AOA65_1982): Glutamine synthetase [K01915; EC 6.3.1.2]
* wecC (AOA65_1948): UDP-N-acetyl-D-mannosamine dehydrogenase [K02472; EC 1.1.1.336]
* AOA65_1447: triphosphoribosyl-dephospho-CoA synthase [K05966; EC 2.4.2.52]
